One subsystem of 36874.15 (emmamglass/ProbioticsAndWomensHealth), a genome-scale metabolic model of Porphyromonas cangingivalis: 3 reactions and 3 genes.
The model file names no subsystems; reactions are grouped by the subsystem or pathway that their identifiers have in BiGG, VMH, KEGG or MetaCyc, so a group may be only a fragment of its pathway.
Identifiers like pcag:NCTC12856_00699 are KEGG genes, often of other species, which seem to stand in for this genome's matching genes.

1. 3'-Phospho-5'-Adenylyl Sulfate 3'-Phosphohydrolase, EC 3.1.3.7
   H2O + 3-phosphoadenylylsulfate -> Phosphate + APS  (cytosol)
   Genes: pcag:NCTC12856_00699

2. alkanesulfonate, reduced-FMN:oxygen oxidoreductase, EC 1.14.14.5
   Alkanesulfonate + O2 + FMNH2 <-> RCHO + H2O + FMN + Sulfite  (cytosol)
   Genes: mee:DA075_00810 or pam:PANA_1376

3. L-Homocysteine Hydrogen-Sulfide-Lyase (Deaminating; 2-Oxobutanoate-Forming), EC 4.4.1.2
   H2O + Homocysteine -> NH3 + H+ + 2-Oxobutyrate + H2S  (cytosol)

Genes: pcag:NCTC12856_00699, mee:DA075_00810, pam:PANA_1376

Subsystem: Sulfur metabolism